Phosphoglycerolipid metabolism in an organism or community that the file does not name
Subsystem of iDT1294Photo (wasd-2025/PNSB), a genome-scale metabolic model of an organism or community that the file does not name. It holds 10 reactions and 6 genes.
The model file names no subsystems; reactions are grouped by the subsystem or pathway that their identifiers have in BiGG, VMH, KEGG or MetaCyc, so a group may be only a fragment of its pathway.

reaction | equation | compartment | EC | gene rule | PMID
G3PAT1819Z_1: Glycerol-3-phosphate: acyl-ACP acyltransferase (18:1(9Z)) | Cis-octadec-9-enoyl-[acyl-carrier protein] ((9Z)-n-C18:1) + Glycerol 3-phosphate => Acyl carrier protein + 1-octadec-9-enoyl-sn-glycerol 3-phosphate | unknown | - | RPE_RS16905 and RPE_RS14140 | -
AGPATACP_OLE_HDE: 1-9-Octadecenoyl-sn-glycerol-3-phosphate O-acyltransferase (16:1(9Z)) (ACP Substrate) | Cis-hexadec-9-enoyl-[acyl-carrier protein] (n-C16:1) + 1-octadec-9-enoyl-sn-glycerol 3-phosphate => Acyl carrier protein + 1-(9Z)-octadecenoyl,2-(9Z)-hexadecenoyl-sn-glycerol 3-phosphate | unknown | - | RPE_RS24125 | -
PAPA_OLE_HDE: Phosphatidate phosphatase(18:1(9Z)/16:1(9Z)) | H2O + 1-(9Z)-octadecenoyl,2-(9Z)-hexadecenoyl-sn-glycerol 3-phosphate => Phosphate + 1,2-Diacyl-sn-glycerol (1-(9Z)-octadecenoyl,2-(9Z)-hexadecenoyl, 18:1(9Z)/16:1(9Z)) | unknown | - | RPE_RS24125 | -
AGPATACP_OLE_PALM: 1-9-Octadecenoyl-sn-glycerol-3-phosphate O-acyltransferase (16:0) (ACP Substrate) | Palmitoyl-ACP (n-C16:0ACP) + 1-octadec-9-enoyl-sn-glycerol 3-phosphate => Acyl carrier protein + 1-(9Z)-octadecenoyl,2-hexadecanoyl-sn-glycerol 3-phosphate | unknown | - | RPE_RS24125 | -
PAPA_OLE_PALM: Phosphatidate phosphatase(18:1(9Z)/16:0) | H2O + 1-(9Z)-octadecenoyl,2-hexadecanoyl-sn-glycerol 3-phosphate => Phosphate + 1,2-Diacyl-sn-glycerol (1-(9Z)-octadecenoyl,2-hexadecanoyl, 18:1(9Z)/16:0) | unknown | - | RPE_RS24125 | -
CDPDAGS_OLE_PALM: CDP-diacylglycerol synthase (18:1(9Z)/16:0) | H+ + CTP + 1-(9Z)-octadecenoyl,2-hexadecanoyl-sn-glycerol 3-phosphate => Diphosphate + CDP-1-(11Z)-octadecenoyl,2-hexadecanoyl-sn-glycerol | unknown | - | RPE_RS12825 | -
PGPS_OLE_PALM: Phosphatidylglycerol phosphate synthetase (18:1(9Z)/16:0) | Glycerol 3-phosphate + CDP-1-(11Z)-octadecenoyl,2-hexadecanoyl-sn-glycerol => CMP + H+ + Phosphatidylglycerophosphate (1-(9Z)-octadecenoyl,2-hexadecanoyl, 18:1(9Z)/16:0) | unknown | - | RPE_RS04610 or RPE_RS16455 | -
PGPP_OLE_PALM: Phosphatidylglycerol phosphate phosphatase (18:1(9Z)/16:0) | H2O + Phosphatidylglycerophosphate (1-(9Z)-octadecenoyl,2-hexadecanoyl, 18:1(9Z)/16:0) => Phosphate + Phosphatidylglycerol (1-(9Z)-octadecenoyl,2-hexadecanoyl, 18:1(9Z)/16:0) | unknown | - | - | -
AGPATACP_HDE_PALM: 1-9-Hexadecenoyl-sn-glycerol-3-phosphate O-acyltransferase (16:0) (ACP Substrate) | Palmitoyl-ACP (n-C16:0ACP) + 1-hexadec-9-enoyl-sn-glycerol 3-phosphate => Acyl carrier protein + 1-9-Hexadecenoyl-2-Hexadecanoyl-sn-glycerol-3-phosphate | unknown | - | RPE_RS24125 | -
PAPA_HDE_PALM: Phosphatidate phosphatase(16:1(9Z)/16:0) | H2O + 1-9-Hexadecenoyl-2-Hexadecanoyl-sn-glycerol-3-phosphate => Phosphate + 1,2-Diacyl-sn-glycerol(16:1(9Z)/16:0) | unknown | - | RPE_RS24125 | -

Genes: RPE_RS16905, RPE_RS14140, RPE_RS24125, RPE_RS12825, RPE_RS04610, RPE_RS16455